367737.6 (emmamglass/PATHGENN): Selenocompound metabolism
Organism: Aliarcobacter butzleri RM4018
8 reactions and 28 genes.
The model file names no subsystems; reactions are grouped by the subsystem or pathway that their identifiers have in BiGG, VMH, KEGG or MetaCyc, so a group may be only a fragment of its pathway.
The model names genes by KEGG entries, such as abu:Abu_2174. These are probably homologs, not this organism's own genes.

1. ATP:selenate adenylyltransferase, EC 2.7.7.4
   Selenate + ATP ⇌ Adenylylselenate + PPi  (cytosol)
   Genes: abu:Abu_2174 or taz:TREAZ_1731 or abu:Abu_2175 or mno:Mnod_1799 or vbr:A6E01_17600 or ccoi:YSU_00810 or mag:amb2212 or cac:CA_C0110 or fpla:A4U99_03100 or goh:B932_1238 or trb:HB776_07385

2. Hydrogen selenide:NADP+ oxidoreductase, EC 1.8.1.-, 1.8.1.9
   Selenite + 3 NADPH + 4 H+ ⇌ Selenide + 3 H2O + 3 NADP  (cytosol)
   Genes: cis:CINS_0890 or mkn:MKAN_27165 or mhc:MARHY2895 or abu:Abu_2090 or tto:Thethe_00299 or tco:Theco_3073 or abu:Abu_0004 or tpr:Tpau_2496 or tsh:Tsac_0928

3. Selenide,Water Dikinase, EC 2.7.9.3
   H2O + ATP + Selenide ⇌ Phosphate + AMP + H+ + Selenophosphate  (cytosol)
   Genes: abu:Abu_1513

4. Selenocysteine synthase, EC 2.9.1.1
   Selenophosphate + L-Seryl-tRNA(Sec) ⇌ L-Selenocysteinyl-tRNA(Sec) + Phosphate + 2 H+  (cytosol)
   Genes: abu:Abu_1524

5. methaneselenol:NADP+ oxidoreductase, EC 1.8.1.9
   Methylselenic acid + 2 NADPH + 3 H+ ⇌ Methaneselenol + 2 H2O + 2 NADP  (cytosol)
   Genes: cis:CINS_0890 or mkn:MKAN_27165 or mhc:MARHY2895 or abu:Abu_2090 or tto:Thethe_00299 or tco:Theco_3073 or abu:Abu_0004 or tpr:Tpau_2496 or tsh:Tsac_0928

6. O-phosphorylhomoserine phosphate-lyase (adding selenocysteine), EC 2.5.1.48
   Selenocysteine + O-Phosphorylhomoserine ⇌ Phosphate + Selenocystathionine  (cytosol)
   Genes: abu:Abu_1724

7. Selenocystathionine L-homocysteine-lyase (deaminating), EC 4.4.1.8
   Selenocystathionine + H2O ⇌ Selenohomocysteine + NH3 + Pyruvate  (cytosol)
   Genes: abu:Abu_0316 or abu:Abu_1723

8. 5-methyltetrahydropteroyltri-L-glutamate:L-selenohomocysteine Se-methyltransferase, EC 2.1.1.13, 2.1.1.14
   5-Methyltetrahydropteroyltri-L-glutamate + Selenohomocysteine ⇌ Tetrahydropteroyltri-L-glutamate + Selenomethionine  (cytosol)
   Genes: abu:Abu_0117 or daa:AKL17_2636 or abu:Abu_2028